One subsystem of Cellulosilyticum lentocellum DSM 5427 (cgj-tang/MAMBO_MCMC_run), a genome-scale metabolic model of Cellulosilyticum lentocellum DSM 5427: 3 reactions and 4 genes.
The model file names no subsystems; reactions are grouped by the subsystem or pathway that their identifiers have in BiGG, VMH, KEGG or MetaCyc, so a group may be only a fragment of its pathway.

reaction | equation | compartment | EC | gene rule | PMID
Acetyl-CoA ACP transacylase | acyl carrier protein + Acetyl-CoA ⇌ Acetyl-ACP + Coenzyme A | cytosol | 2.3.1.38 | g.2732.peg.1571 and g.2732.peg.1516 | -
beta-ketoacyl-ACP synthase | Acetyl-ACP + proton + Malonyl-[acyl-carrier protein] → acyl carrier protein + Acetoacetyl-ACP + carbon dioxide | cytosol | 2.3.1.41 | (g.2732.peg.1571 and g.2732.peg.1516) or g.2732.peg.1360 | -
Malonyl-CoA-ACP transacylase | acyl carrier protein + Malonyl-CoA ⇌ Coenzyme A + Malonyl-[acyl-carrier protein] | cytosol | 2.3.1.85 | g.2732.peg.1210 | -

Genes: g.2732.peg.1571, g.2732.peg.1516, g.2732.peg.1360, g.2732.peg.1210

Subsystem: Membrane Lipid Metabolism